Triacylglycerol Metabolism TG(10:0/12:0/22:0) (SMP0006789, PW007647)

Organism: Saccharomyces cerevisiae
Category: Metabolite Pathway / Metabolic

Description:
A triglyceride (TG, triacylglycerol, TAG, or triacylglyceride) is an ester derived from glycerol and three fatty acids. The biosynthesis of triacylglycerol is localized to the endoplasmic reticulum membrane and starts with glycerol 3-phosphate reacting with acyl-CoA through a glycerol-3-phosphate O-acyltransferase resulting in the release of lysophosphatidic acid (LPA). This, in turn, reacts with an acyl-CoA through a lipase complex resulting in the release of CoA and phosphatidic acid. Phosphatidic acid reacts with water through a phosphatidic acid phosphohydrolase 1 resulting in the release of a phosphate and a diacylglycerol. This reaction can be reversed through a CTP-dependent diacylglycerol kinase. The diacylglycerol reacts in the endoplasmic reticulum with an acyl-CoA through a diacylglycerol O-acyltransferase resulting in the release of coenzyme A and a triacylglycerol. Triacylglycerol metabolism begins with a reaction with water through lipase resulting in the release of a fatty acid, hydrogen ion, and a diacylglycerol. Diacylglycerol then reacts with a lipase 3 resulting in the release of a fatty acid and a monoacylglycerol. Monoacylglycerol reacts with monoglyceride lipase resulting in the release of a fatty acid in glycerol.

Proteins:
Lipase 3 (TGL3, P40308); Lipase 2 (TGL2, P54857); Lipase 5 (TGL5, Q12043); Lipase 4 (TGL4, P36165); Diacylglycerol O-acyltransferase 1 (DGA1, Q08650); Sterol esterase TGL1 (TGL1, P34163); Monoglyceride lipase (YJU3, P28321); Glycerol-3-phosphate O-acyltransferase 2 (GPT2, P36148); Glycerol-3-phosphate O-acyltransferase 1 (SCT1, P32784); acyl-CoA:lyso-phospholipid acyltransferase (ALE1, Q08548); Probable 1-acyl-sn-glycerol-3-phosphate acyltransferase (SLC1, P33333); Lysophosphatidic acid:oleoyl-CoA acyltransferase 1 (LOA1, Q06508); glycerol-3-phosphate O-acyltransferase / dihydroxyacetone phosphate acyltransferase (GPT2, P36148); CTP-dependent diacylglycerol kinase 1 (DGK1, Q12382); Phosphatidic acid phosphohydrolase 1 (PAH1, P32567)

Metabolites:
CDP; Coenzyme A; Cytidine triphosphate; DG(10:0/22:0/0:0); Fatty Acid; Glycerol; Glycerol 3-phosphate; Hydrogen Ion; LPA(10:0/0:0); MG(12:0/0:0/0:0); PA(10:0/12:0); Palmitic acid; Phosphate; TG(10:0/12:0/22:0); Water; long-chain fatty acyl-CoA

Reactions:
1. long-chain fatty acyl-CoA + Glycerol 3-phosphate => Coenzyme A + LPA(10:0/0:0); catalysed by Glycerol-3-phosphate O-acyltransferase (GPT2, SCT1); EC 2.3.1.15,2.3.1.42
2. LPA(10:0/0:0) + long-chain fatty acyl-CoA => Coenzyme A + PA(10:0/12:0); catalysed by oleoyl-CoA: lysophosphatidate acyltransferase (LOA1, ALE1, TGL4, SLC1, TGL5); EC 2.3.1.23,2.3.1.51
3. PA(10:0/12:0) + Water => DG(10:0/22:0/0:0) + Phosphate; catalysed by Phosphatidic acid phosphohydrolase 1 (PAH1); EC 3.1.3.4
4. Water + DG(10:0/22:0/0:0) => Palmitic acid + Hydrogen Ion + MG(12:0/0:0/0:0); catalysed by Lipase 3 (TGL3); EC 3.1.1.3
5. Water + MG(12:0/0:0/0:0) => Glycerol + Palmitic acid + Hydrogen Ion; catalysed by Monoglyceride lipase (YJU3); EC 3.1.1.23
6. DG(10:0/22:0/0:0) + MG(12:0/0:0/0:0) => TG(10:0/12:0/22:0)
7. Water + TG(10:0/12:0/22:0) => Hydrogen Ion + Fatty Acid + DG(10:0/22:0/0:0); catalysed by triacylglycerol lipase complex (TGL3, TGL4, TGL5, TGL1, TGL2); EC 3.1.1.13
8. Cytidine triphosphate + DG(10:0/22:0/0:0) => PA(10:0/12:0) + CDP + Hydrogen Ion; catalysed by CTP-dependent diacylglycerol kinase 1 (DGK1); EC 2.7.1.174
9. long-chain fatty acyl-CoA + DG(10:0/22:0/0:0) => Coenzyme A + TG(10:0/12:0/22:0); catalysed by Diacylglycerol O-acyltransferase 1 (DGA1); EC 2.3.1.20,2.3.1.22
10. long-chain fatty acyl-CoA + Glycerol 3-phosphate => Coenzyme A + LPA(10:0/0:0); catalysed by glycerol-3-phosphate O-acyltransferase / dihydroxyacetone phosphate acyltransferase (GPT2); EC 2.3.1.15,2.3.1.42

References:
PMID 10515935, PMID 16916618, PMID 16267052, PMID 22345606, PMID 11544256, PMID 8196765, PMID 24374639, PMID 7608137, PMID 1332308, PMID 9169874, PMID 8972579, PMID 8203164, PMID 8408076, PMID 9169867